Transport, periplasmatic in Pseudomonas putida TRO1 (part 2 of 2)
Subsystem of AGORA2 Pseudomonas putida TRO1, a genome-scale metabolic model of Pseudomonas putida TRO1, version 2.01. It holds 359 reactions.
Reactions are grouped by the subsystem they have in other AGORA2 strains.

reaction | equation | compartment | EC | gene rule | PMID
Glycylproline diffusion extracellular to periplasm | Glycylproline [extracellular] <-> Glycylproline [periplasm] | several | - | - | -
Glycyl-L-proline transport via ABC system, periplasmatic | ATP [cytoplasm] + Glycylproline [periplasm] + H2O [cytoplasm] -> ADP [cytoplasm] + Glycylproline [cytoplasm] + H+ [cytoplasm] + phosphate [cytoplasm] | several | - | - | -
Glycyl-L-tyrosine diffusion extracellular to periplasm | Glycyl-L-tyrosine [extracellular] <-> Glycyl-L-tyrosine [periplasm] | several | - | - | -
Glycyl-L-tyrosine transport via ABC system, periplasmatic | ATP [cytoplasm] + Glycyl-L-tyrosine [periplasm] + H2O [cytoplasm] -> ADP [cytoplasm] + Glycyl-L-tyrosine [cytoplasm] + H+ [cytoplasm] + phosphate [cytoplasm] | several | - | - | -
Glycine diffusion extracellular to periplasm | Glycine [extracellular] <-> Glycine [periplasm] | several | - | - | -
Glycine Reversible Transport via Proton Symport, periplasmatic | Glycine [periplasm] + H+ [periplasm] <-> Glycine [cytoplasm] + H+ [cytoplasm] | several | - | - | -
Water diffusion extracellular to periplasm | H2O [extracellular] <-> H2O [periplasm] | several | - | - | -
H2O Transport via Diffusion, periplasmatic | H2O [periplasm] <-> H2O [cytoplasm] | several | - | - | -
Hexadecanoate (n-C16:0) diffusion extracellular to periplasm | Hexadecanoate (n-C16:0) [extracellular] <-> Hexadecanoate (n-C16:0) [periplasm] | several | - | - | -
Hexadecanoate transport via proton symport, periplasmatic | H+ [periplasm] + Hexadecanoate (n-C16:0) [periplasm] -> H+ [cytoplasm] + Hexadecanoate (n-C16:0) [cytoplasm] | several | - | - | -
hexanesulfonate diffusion extracellular to periplasm | hexanesulfonate [extracellular] <-> hexanesulfonate [periplasm] | several | - | - | -
hexanesulfonate transport via ABC system, periplasmatic | ATP [cytoplasm] + H2O [cytoplasm] + hexanesulfonate [periplasm] -> ADP [cytoplasm] + H+ [cytoplasm] + hexanesulfonate [cytoplasm] + phosphate [cytoplasm] | several | - | - | -
Mercury (Hg+2) ABC transporter, periplasmatic | ATP [cytoplasm] + H2O [cytoplasm] + Hg2+ [cytoplasm] -> ADP [cytoplasm] + H+ [cytoplasm] + Hg2+ [periplasm] + phosphate [cytoplasm] | several | - | - | -
Hg2+ diffusion extracellular to periplasm | Hg2+ [extracellular] <-> Hg2+ [periplasm] | several | - | - | -
L-histidine diffusion extracellular to periplasm | L-histidine [extracellular] <-> L-histidine [periplasm] | several | - | - | -
Transport of L-Histidine by Y+ Transporter, periplasmatic | L-histidine [cytoplasm] <-> L-histidine [periplasm] | several | - | - | -
L-histidine transport via ABC system, periplasmatic | ATP [cytoplasm] + H2O [cytoplasm] + L-histidine [periplasm] -> ADP [cytoplasm] + H+ [cytoplasm] + L-histidine [cytoplasm] + phosphate [cytoplasm] | several | 3.6.3.21 | - | -
L histidine transport in via proton symport, periplasmatic | H+ [periplasm] + L-histidine [periplasm] -> H+ [cytoplasm] + L-histidine [cytoplasm] | several | - | - | -
Hypoxanthine diffusion extracellular to periplasm | Hypoxanthine [extracellular] <-> Hypoxanthine [periplasm] | several | - | - | -
Hypoxanthine Transport, periplasmatic | Hypoxanthine [periplasm] <-> Hypoxanthine [cytoplasm] | several | - | - | -
proton diffusion extracellular to periplasm | H+ [extracellular] <-> H+ [periplasm] | several | - | - | -
L-isoleucine diffusion extracellular to periplasm | L-isoleucine [extracellular] <-> L-isoleucine [periplasm] | several | - | - | -
L-isoleucine transport via ABC system, periplasmatic | ATP [cytoplasm] + H2O [cytoplasm] + L-isoleucine [periplasm] -> ADP [cytoplasm] + H+ [cytoplasm] + L-isoleucine [cytoplasm] + phosphate [cytoplasm] | several | - | - | -
L-isoleucine reversible transport via proton symport, periplasmatic | H+ [periplasm] + L-isoleucine [periplasm] <-> H+ [cytoplasm] + L-isoleucine [cytoplasm] | several | - | - | -
Transport of L-Isoleucine  via Sodium Symport, periplasmatic | L-isoleucine [periplasm] + Sodium [periplasm] -> L-isoleucine [cytoplasm] + Sodium [cytoplasm] | several | - | - | -
myo-inositol diffusion extracellular to periplasm | myo-inositol [extracellular] <-> myo-inositol [periplasm] | several | - | - | -
Transport of Inositol via Proton Symport, periplasmatic | H+ [periplasm] + myo-inositol [periplasm] <-> H+ [cytoplasm] + myo-inositol [cytoplasm] | several | - | - | -
Isethionic acid diffusion extracellular to periplasm | Isethionic acid [extracellular] <-> Isethionic acid [periplasm] | several | - | - | -
isethionate transport via ABC system, periplasmatic | ATP [cytoplasm] + H2O [cytoplasm] + Isethionic acid [periplasm] -> ADP [cytoplasm] + H+ [cytoplasm] + Isethionic acid [cytoplasm] + phosphate [cytoplasm] | several | - | - | -
Isovalerate, 3-Methylbutanoate diffusion extracellular to periplasm | Isovalerate, 3-Methylbutanoate [extracellular] <-> Isovalerate, 3-Methylbutanoate [periplasm] | several | - | - | -
Isovalerate transport via proton symport, periplasmatic | H+ [periplasm] + Isovalerate, 3-Methylbutanoate [periplasm] <-> H+ [cytoplasm] + Isovalerate, 3-Methylbutanoate [cytoplasm] | several | - | - | -
D-lactate diffusion extracellular to periplasm | D-lactate [extracellular] <-> D-lactate [periplasm] | several | - | - | -
D-Lactate Transport via Proton Symport, periplasmatic | H+ [periplasm] + D-lactate [periplasm] <-> H+ [cytoplasm] + D-lactate [cytoplasm] | several | - | - | -
L-lactate diffusion extracellular to periplasm | L-lactate [extracellular] <-> L-lactate [periplasm] | several | - | - | -
L-Lactate Reversible Transport via Proton Symport, periplasmatic | H+ [periplasm] + L-lactate [periplasm] <-> H+ [cytoplasm] + L-lactate [cytoplasm] | several | - | - | -
L-cysteate(1-) diffusion extracellular to periplasm | L-cysteate(1-) [extracellular] <-> L-cysteate(1-) [periplasm] | several | - | - | -
L-cysteate transport via ABC system, periplasmatic | L-cysteate(1-) [periplasm] + ATP [cytoplasm] + H2O [cytoplasm] -> L-cysteate(1-) [cytoplasm] + ADP [cytoplasm] + H+ [cytoplasm] + phosphate [cytoplasm] | several | - | - | -
L-leucine diffusion extracellular to periplasm | L-leucine [extracellular] <-> L-leucine [periplasm] | several | - | - | -
L-leucine transport via ABC system, periplasmatic | ATP [cytoplasm] + H2O [cytoplasm] + L-leucine [periplasm] -> ADP [cytoplasm] + H+ [cytoplasm] + L-leucine [cytoplasm] + phosphate [cytoplasm] | several | - | - | -
L-leucine reversible transport via proton symport, periplasmatic | H+ [periplasm] + L-leucine [periplasm] <-> H+ [cytoplasm] + L-leucine [cytoplasm] | several | - | - | -
Transport of L-Leucine via Sodium Symport, periplasmatic | L-leucine [periplasm] + Sodium [periplasm] -> L-leucine [cytoplasm] + Sodium [cytoplasm] | several | - | - | -
L-lysine diffusion extracellular to periplasm | L-lysine [extracellular] <-> L-lysine [periplasm] | several | - | - | -
L-lysine reversible transport via proton symport, periplasmatic | H+ [periplasm] + L-lysine [periplasm] <-> H+ [cytoplasm] + L-lysine [cytoplasm] | several | - | - | -
L-lysine transport out via proton antiport (cytoplasm to extracellular), periplasmatic | H+ [periplasm] + L-lysine [cytoplasm] -> H+ [cytoplasm] + L-lysine [periplasm] | several | - | - | -
Maltose diffusion extracellular to periplasm | Maltose [extracellular] <-> Maltose [periplasm] | several | - | - | -
maltose transport via PEP:Pyr PTS, periplasmatic | Maltose [periplasm] + Phosphoenolpyruvate [cytoplasm] -> Maltose 6-phosphate [cytoplasm] + Pyruvate [cytoplasm] | several | - | - | -
(S)-malate(2-) diffusion extracellular to periplasm | L-malate [extracellular] <-> L-malate [periplasm] | several | - | - | -
Malate transport via proton symport (2 H), periplasmatic | 2 H+ [periplasm] + L-malate [periplasm] -> 2 H+ [cytoplasm] + L-malate [cytoplasm] | several | - | - | -
L-malate reversible transport via proton symport, periplasmatic | H+ [periplasm] + L-malate [periplasm] <-> H+ [cytoplasm] + L-malate [cytoplasm] | several | - | - | -
D-Mannose diffusion extracellular to periplasm | D-Mannose [extracellular] <-> D-Mannose [periplasm] | several | - | - | -
D-mannose transport via PEP:Pyr PTS, periplasmatic | D-Mannose [periplasm] + Phosphoenolpyruvate [cytoplasm] -> D-Mannose 6-phosphate [cytoplasm] + Pyruvate [cytoplasm] | several | - | - | -
methanol diffusion extracellular to periplasm | methanol [extracellular] <-> methanol [periplasm] | several | - | - | -
Methanol Diffusion, periplasmatic | methanol [periplasm] <-> methanol [cytoplasm] | several | - | - | -
L-methionyl-L-alanine diffusion extracellular to periplasm | L-methionyl-L-alanine [extracellular] <-> L-methionyl-L-alanine [periplasm] | several | - | - | -
L-methionyl-L-alanine transport via ABC system, periplasmatic | ATP [cytoplasm] + H2O [cytoplasm] + L-methionyl-L-alanine [periplasm] -> ADP [cytoplasm] + H+ [cytoplasm] + L-methionyl-L-alanine [cytoplasm] + phosphate [cytoplasm] | several | - | - | -
L-methionine-R-sulfoxide diffusion extracellular to periplasm | L-methionine-R-sulfoxide [extracellular] <-> L-methionine-R-sulfoxide [periplasm] | several | - | - | -
L-methionine R-oxide transport via ABC system, periplasmatic | ATP [cytoplasm] + H2O [cytoplasm] + L-methionine-R-sulfoxide [periplasm] -> ADP [cytoplasm] + H+ [cytoplasm] + L-methionine-R-sulfoxide [cytoplasm] + phosphate [cytoplasm] | several | - | - | -
L-Methionine Sulfoxide diffusion extracellular to periplasm | L-Methionine Sulfoxide [extracellular] <-> L-Methionine Sulfoxide [periplasm] | several | - | - | -
L-methionine S-oxide transport via ABC system, periplasmatic | ATP [cytoplasm] + H2O [cytoplasm] + L-Methionine Sulfoxide [periplasm] -> ADP [cytoplasm] + H+ [cytoplasm] + L-Methionine Sulfoxide [cytoplasm] + phosphate [cytoplasm] | several | - | - | -
D-Methionine diffusion extracellular to periplasm | D-Methionine [extracellular] <-> D-Methionine [periplasm] | several | - | - | -
D-methionine transport via ABC system, periplasmatic | ATP [cytoplasm] + H2O [cytoplasm] + D-Methionine [periplasm] -> ADP [cytoplasm] + H+ [cytoplasm] + D-Methionine [cytoplasm] + phosphate [cytoplasm] | several | - | - | -
L-methionine diffusion extracellular to periplasm | L-methionine [extracellular] <-> L-methionine [periplasm] | several | - | - | -
L-methionine transport via ABC system, periplasmatic | ATP [cytoplasm] + H2O [cytoplasm] + L-methionine [periplasm] -> ADP [cytoplasm] + H+ [cytoplasm] + L-methionine [cytoplasm] + phosphate [cytoplasm] | several | - | - | -
magnesium diffusion extracellular to periplasm | magnesium [extracellular] <-> magnesium [periplasm] | several | - | - | -
magnesium transport via ABC system, periplasmatic | ATP [cytoplasm] + H2O [cytoplasm] + magnesium [periplasm] -> ADP [cytoplasm] + H+ [cytoplasm] + magnesium [cytoplasm] + phosphate [cytoplasm] | several | - | - | -
magnesium transport in/out via permease (no H+), periplasmatic | magnesium [cytoplasm] <-> magnesium [periplasm] | several | - | - | -
Menaquinone Secretion/ Uptake (Menaquinone 8), periplasmatic | Menaquinone 8 [cytoplasm] <-> Menaquinone 8 [periplasm] | several | - | - | -
Menaquinone 8 diffusion extracellular to periplasm | Menaquinone 8 [extracellular] <-> Menaquinone 8 [periplasm] | several | - | - | -
Mn2+ diffusion extracellular to periplasm | Mn2+ [extracellular] <-> Mn2+ [periplasm] | several | - | - | -
manganese transport in via proton symport, periplasmatic | H+ [periplasm] + Mn2+ [periplasm] -> H+ [cytoplasm] + Mn2+ [cytoplasm] | several | - | - | -
D-Mannitol diffusion extracellular to periplasm | D-Mannitol [extracellular] <-> D-Mannitol [periplasm] | several | - | - | -
mannitol transport via PEP:Pyr PTS, periplasmatic | D-Mannitol [periplasm] + Phosphoenolpyruvate [cytoplasm] -> D-Mannitol 1-phosphate [cytoplasm] + Pyruvate [cytoplasm] | several | - | - | -
3-(n-Morpholino)Propanesulfonic Acid diffusion extracellular to periplasm | 3-(n-Morpholino)Propanesulfonic Acid [extracellular] <-> 3-(n-Morpholino)Propanesulfonic Acid [periplasm] | several | - | - | -
MOPS transport via ABC system, periplasmatic | ATP [cytoplasm] + H2O [cytoplasm] + 3-(n-Morpholino)Propanesulfonic Acid [periplasm] -> ADP [cytoplasm] + H+ [cytoplasm] + 3-(n-Morpholino)Propanesulfonic Acid [cytoplasm] + phosphate [cytoplasm] | several | - | - | -
methanesulfonate diffusion extracellular to periplasm | methanesulfonate [extracellular] <-> methanesulfonate [periplasm] | several | - | - | -
methanesulfonate transport via ABC system (periplasm), periplasmatic | ATP [cytoplasm] + H2O [cytoplasm] + methanesulfonate [periplasm] -> ADP [cytoplasm] + H+ [cytoplasm] + methanesulfonate [cytoplasm] + phosphate [cytoplasm] | several | - | - | -
Sodium diffusion extracellular to periplasm | Sodium [extracellular] <-> Sodium [periplasm] | several | - | - | -
Nicotinate diffusion extracellular to periplasm | Nicotinate [extracellular] <-> Nicotinate [periplasm] | several | - | - | -
Uptake of Nicotinic Acid , periplasmatic | Nicotinate [periplasm] -> Nicotinate [cytoplasm] | several | - | - | -
Sodium Proton Antiporter (H:Na Is 1:1), periplasmatic | H+ [periplasm] + Sodium [cytoplasm] <-> H+ [cytoplasm] + Sodium [periplasm] | several | - | - | -
Nitrosochloramphenicol diffusion extracellular to periplasm | Nitrosochloramphenicol [extracellular] <-> Nitrosochloramphenicol [periplasm] | several | - | - | -
Nitrosochloramphenicol transport, reversible, hypothetical reaction, periplasmatic | Nitrosochloramphenicol [periplasm] <-> Nitrosochloramphenicol [cytoplasm] | several | - | - | -
Transport of Ammonium ion, periplasmatic | Ammonium [periplasm] <-> Ammonium [cytoplasm] | several | - | - | -
Ammonium diffusion extracellular to periplasm | Ammonium [extracellular] <-> Ammonium [periplasm] | several | - | - | -
NMN diffusion extracellular to periplasm | NMN [extracellular] <-> NMN [periplasm] | several | - | - | -
NMN permease, periplasmatic | NMN [periplasm] -> NMN [cytoplasm] | several | - | - | -
Nitrite diffusion extracellular to periplasm | Nitrite [extracellular] <-> Nitrite [periplasm] | several | - | - | -
nitrite transport in via proton symport, reversible, periplasmatic | H+ [periplasm] + Nitrite [periplasm] <-> H+ [cytoplasm] + Nitrite [cytoplasm] | several | - | - | -
nitrate transport in via nitrite antiport, periplasmatic | Nitrite [cytoplasm] + Nitrate [periplasm] -> Nitrite [periplasm] + Nitrate [cytoplasm] | several | - | - | -
Nitrate diffusion extracellular to periplasm | Nitrate [extracellular] <-> Nitrate [periplasm] | several | - | - | -
nitrate transport via ABC system, periplasmatic | ATP [cytoplasm] + H2O [cytoplasm] + Nitrate [periplasm] -> ADP [cytoplasm] + H+ [cytoplasm] + Nitrate [cytoplasm] + phosphate [cytoplasm] | several | 3.6.3.26 | - | -
nitrate transport in via proton symport, periplasmatic | H+ [periplasm] + Nitrate [periplasm] -> H+ [cytoplasm] + Nitrate [cytoplasm] | several | - | - | -
Nitrazepam, Benzalin, Neozepam diffusion extracellular to periplasm | Nitrazepam, Benzalin, Neozepam [extracellular] <-> Nitrazepam, Benzalin, Neozepam [periplasm] | several | - | - | -
Nitrazepam transport, reversible, hypothetical reaction, periplasmatic | Nitrazepam, Benzalin, Neozepam [periplasm] <-> Nitrazepam, Benzalin, Neozepam [cytoplasm] | several | - | - | -
O2 transport in via diffusion, periplasmatic | O2 [periplasm] -> O2 [cytoplasm] | several | - | - | -
O2 diffusion extracellular to periplasm | O2 [extracellular] <-> O2 [periplasm] | several | - | - | -
octadecanoate (n-C18:0) diffusion extracellular to periplasm | octadecanoate (n-C18:0) [extracellular] <-> octadecanoate (n-C18:0) [periplasm] | several | - | - | -
Octadecanoate transport via proton symport, periplasmatic | H+ [periplasm] + octadecanoate (n-C18:0) [periplasm] -> H+ [cytoplasm] + octadecanoate (n-C18:0) [cytoplasm] | several | - | - | -
Oxalate secretion by diffusion, periplasmatic | oxalate(2-) [cytoplasm] -> oxalate(2-) [periplasm] | several | - | - | -
oxalate(2-) diffusion extracellular to periplasm | oxalate(2-) [extracellular] <-> oxalate(2-) [periplasm] | several | - | - | -
Lead diffusion extracellular to periplasm | Lead [extracellular] <-> Lead [periplasm] | several | - | - | -
Lead (Pb+2) ABC transporter, periplasmatic | ATP [cytoplasm] + H2O [cytoplasm] + Lead [cytoplasm] -> ADP [cytoplasm] + H+ [cytoplasm] + Lead [periplasm] + phosphate [cytoplasm] | several | - | - | -
Protoheme diffusion extracellular to periplasm | Protoheme [extracellular] <-> Protoheme [periplasm] | several | - | - | -
Heme transport via ABC system, periplasmatic | ATP [cytoplasm] + H2O [cytoplasm] + Protoheme [periplasm] -> ADP [cytoplasm] + H+ [cytoplasm] + Protoheme [cytoplasm] + phosphate [cytoplasm] | several | - | - | -
L-phenylalanine diffusion extracellular to periplasm | L-phenylalanine [extracellular] <-> L-phenylalanine [periplasm] | several | - | - | -
L-phenylalanine reversible transport via proton symport, periplasmatic | H+ [periplasm] + L-phenylalanine [periplasm] <-> H+ [cytoplasm] + L-phenylalanine [cytoplasm] | several | - | - | -
keto-phenylpyruvate diffusion extracellular to periplasm | keto-phenylpyruvate [extracellular] <-> keto-phenylpyruvate [periplasm] | several | - | - | -
Phenylpyruvate transport in via proton symport reversible, periplasmatic | H+ [periplasm] + keto-phenylpyruvate [periplasm] <-> H+ [cytoplasm] + keto-phenylpyruvate [cytoplasm] | several | - | - | -
Pimelate diffusion extracellular to periplasm | Pimelate [extracellular] <-> Pimelate [periplasm] | several | - | - | -
pimelate transport via diffusion, reversible, periplasmatic | Pimelate [periplasm] <-> Pimelate [cytoplasm] | several | - | - | -
phosphate transport via ABC system, periplasmatic | ATP [cytoplasm] + H2O [cytoplasm] + phosphate [periplasm] -> ADP [cytoplasm] + H+ [cytoplasm] + 2 phosphate [cytoplasm] | several | - | - | -
PIt6b irreversible, periplasmatic | H+ [periplasm] + phosphate [periplasm] -> H+ [cytoplasm] + phosphate [cytoplasm] | several | - | - | -
PIt7ir, periplasmatic | 3 Sodium [periplasm] + phosphate [periplasm] -> 3 Sodium [cytoplasm] + phosphate [cytoplasm] | several | - | - | -
hydrogenphosphate diffusion extracellular to periplasm | phosphate [extracellular] <-> phosphate [periplasm] | several | - | - | -
(R)-Pantothenate diffusion extracellular to periplasm | (R)-Pantothenate [extracellular] <-> (R)-Pantothenate [periplasm] | several | - | - | -
Pantothenate sodium symporter, periplasmatic | Sodium [periplasm] + (R)-Pantothenate [periplasm] -> Sodium [cytoplasm] + (R)-Pantothenate [cytoplasm] | several | - | - | -
Propionate transport via proton symport reversible, periplasmatic | H+ [cytoplasm] + Propionate [cytoplasm] <-> H+ [periplasm] + Propionate [periplasm] | several | - | - | -
propionate diffusion extracellular to periplasm | Propionate [extracellular] <-> Propionate [periplasm] | several | - | - | -
Diphosphate export via proton symport, periplasmatic | H+ [cytoplasm] + Diphosphate [cytoplasm] -> H+ [periplasm] + Diphosphate [periplasm] | several | - | - | -
Diphosphate diffusion extracellular to periplasm | Diphosphate [extracellular] <-> Diphosphate [periplasm] | several | - | - | -
L-proline diffusion extracellular to periplasm | L-proline [extracellular] <-> L-proline [periplasm] | several | - | - | -
Transport of Proline via Pat4, periplasmatic | L-proline [periplasm] <-> L-proline [cytoplasm] | several | - | - | -
L-proline transport via ABC system, periplasmatic | ATP [cytoplasm] + H2O [cytoplasm] + L-proline [periplasm] -> ADP [cytoplasm] + H+ [cytoplasm] + phosphate [cytoplasm] + L-proline [cytoplasm] | several | - | - | -
L proline transport in via proton symport, periplasmatic | H+ [periplasm] + L-proline [periplasm] -> H+ [cytoplasm] + L-proline [cytoplasm] | several | - | - | -
Na+/Proline-L Symporter, periplasmatic | Sodium [periplasm] + L-proline [periplasm] -> Sodium [cytoplasm] + L-proline [cytoplasm] | several | - | - | -
Putrescine diffusion extracellular to periplasm | Putrescine [extracellular] <-> Putrescine [periplasm] | several | - | - | -
Putrescine-ABC transport, periplasmatic | ATP [cytoplasm] + H2O [cytoplasm] + Putrescine [periplasm] -> ADP [cytoplasm] + H+ [cytoplasm] + phosphate [cytoplasm] + Putrescine [cytoplasm] | several | 3.6.3.31 | - | -
putrescine transport in via proton symport, periplasmatic | H+ [periplasm] + Putrescine [periplasm] -> H+ [cytoplasm] + Putrescine [cytoplasm] | several | - | - | -
pyruvate diffusion extracellular to periplasm | Pyruvate [extracellular] <-> Pyruvate [periplasm] | several | - | - | -
Riboflavin diffusion extracellular to periplasm | Riboflavin [extracellular] <-> Riboflavin [periplasm] | several | - | - | -
riboflavin transport in via proton symport reversible, periplasmatic | H+ [periplasm] + Riboflavin [periplasm] <-> H+ [cytoplasm] + Riboflavin [cytoplasm] | several | - | - | -
D-ribose diffusion extracellular to periplasm | D-ribose [extracellular] <-> D-ribose [periplasm] | several | - | - | -
D-ribose transport via ABC system, periplasmatic | ATP [cytoplasm] + H2O [cytoplasm] + D-ribose [periplasm] -> ADP [cytoplasm] + H+ [cytoplasm] + phosphate [cytoplasm] + D-ribose [cytoplasm] | several | 3.6.3.17 | - | -
D-ribose transport out via ABC system, periplasmatic | ATP [cytoplasm] + H2O [cytoplasm] + D-ribose [cytoplasm] -> ADP [cytoplasm] + H+ [cytoplasm] + phosphate [cytoplasm] + D-ribose [periplasm] | several | - | - | -
Salicin diffusion extracellular to periplasm | Salicin [extracellular] <-> Salicin [periplasm] | several | - | - | -
salicin transport via PEP:Pyr PTS, periplasmatic | Phosphoenolpyruvate [cytoplasm] + Salicin [periplasm] -> Pyruvate [cytoplasm] + Salicin 6-phosphate [cytoplasm] | several | - | - | -
D-glucitol diffusion extracellular to periplasm | D-glucitol [extracellular] <-> D-glucitol [periplasm] | several | - | - | -
D sorbitol transport via PEPPyr PTS, periplasmatic | Phosphoenolpyruvate [cytoplasm] + D-glucitol [periplasm] -> Pyruvate [cytoplasm] + D-Sorbitol 6-phosphate [cytoplasm] | several | - | - | -
D-serine diffusion extracellular to periplasm | D-serine [extracellular] <-> D-serine [periplasm] | several | - | - | -
d_Serine transport via proton symport, periplasmatic | H+ [periplasm] + D-serine [periplasm] <-> H+ [cytoplasm] + D-serine [cytoplasm] | several | - | - | -
L-serine diffusion extracellular to periplasm | L-serine [extracellular] <-> L-serine [periplasm] | several | - | - | -
Major Facilitator (Mfs) Tcdb:2.A.18.8.1, periplasmatic | H+ [periplasm] + L-serine [periplasm] -> H+ [cytoplasm] + L-serine [cytoplasm] | several | - | - | -
Major Facilitator (Mfs) Tcdb:2.A.1.44.1, periplasmatic | L-serine [periplasm] <-> L-serine [cytoplasm] | several | - | - | -
Siroheme diffusion extracellular to periplasm | Siroheme [extracellular] <-> Siroheme [periplasm] | several | - | - | -
Siroheme transport via ABC system, periplasmatic | ATP [cytoplasm] + H2O [cytoplasm] + Siroheme [periplasm] -> ADP [cytoplasm] + H+ [cytoplasm] + phosphate [cytoplasm] + Siroheme [cytoplasm] | several | - | - | -
sulfate diffusion extracellular to periplasm | sulfate [extracellular] <-> sulfate [periplasm] | several | - | - | -
sulfate transport in via proton symport, periplasmatic | H+ [periplasm] + sulfate [periplasm] <-> H+ [cytoplasm] + sulfate [cytoplasm] | several | - | - | -
sulfate transport via ABC system, periplasmatic | ATP [cytoplasm] + H2O [cytoplasm] + sulfate [periplasm] -> ADP [cytoplasm] + H+ [cytoplasm] + phosphate [cytoplasm] + sulfate [cytoplasm] | several | 3.6.3.25 | - | -
Spermidine diffusion extracellular to periplasm | Spermidine [extracellular] <-> Spermidine [periplasm] | several | - | - | -
spermidine transport via ABC system, periplasmatic | ATP [cytoplasm] + H2O [cytoplasm] + Spermidine [periplasm] -> ADP [cytoplasm] + H+ [cytoplasm] + phosphate [cytoplasm] + Spermidine [cytoplasm] | several | 3.6.3.31 | - | -
Succinate diffusion extracellular to periplasm | Succinate [extracellular] <-> Succinate [periplasm] | several | - | - | -
succinate transport via proton symport (2 H), periplasmatic | 2 H+ [periplasm] + Succinate [periplasm] -> 2 H+ [cytoplasm] + Succinate [cytoplasm] | several | - | - | -
Succinate transport via diffusion, periplasmatic | Succinate [cytoplasm] <-> Succinate [periplasm] | several | - | - | -
Sucrose diffusion extracellular to periplasm | Sucrose [extracellular] <-> Sucrose [periplasm] | several | - | - | -
sucrose transport via PEP:Pyr PTS, periplasmatic | Phosphoenolpyruvate [cytoplasm] + Sucrose [periplasm] -> Pyruvate [cytoplasm] + Sucrose 6-phosphate [cytoplasm] | several | - | - | -
sulfoacetate diffusion extracellular to periplasm | sulfoacetate [extracellular] <-> sulfoacetate [periplasm] | several | - | - | -
sulfoacetate transport via ABC system, periplasmatic | ATP [cytoplasm] + H2O [cytoplasm] + sulfoacetate [periplasm] -> ADP [cytoplasm] + H+ [cytoplasm] + phosphate [cytoplasm] + sulfoacetate [cytoplasm] | several | - | - | -
Taurine diffusion extracellular to periplasm | Taurine [extracellular] <-> Taurine [periplasm] | several | - | - | -
taurine transport via ABC system, periplasmatic | ATP [cytoplasm] + H2O [cytoplasm] + Taurine [periplasm] -> ADP [cytoplasm] + H+ [cytoplasm] + phosphate [cytoplasm] + Taurine [cytoplasm] | several | 3.6.3.36 | - | -
Thiamin diffusion extracellular to periplasm | Thiamin [extracellular] <-> Thiamin [periplasm] | several | - | - | -
thiamine transport via ABC system, periplasmatic | ATP [cytoplasm] + H2O [cytoplasm] + Thiamin [periplasm] -> ADP [cytoplasm] + H+ [cytoplasm] + phosphate [cytoplasm] + Thiamin [cytoplasm] | several | - | - | -
Thiamine Transport in via Proton Antiport, periplasmatic | H+ [cytoplasm] + Thiamin [periplasm] <-> H+ [periplasm] + Thiamin [cytoplasm] | several | - | - | -
Trehalose diffusion extracellular to periplasm | Trehalose [extracellular] <-> Trehalose [periplasm] | several | - | - | -
trehalose transport via PEP:Pyr PTS, periplasmatic | Phosphoenolpyruvate [cytoplasm] + Trehalose [periplasm] -> Pyruvate [cytoplasm] + alpha,alpha-Trehalose 6-phosphate [cytoplasm] | several | 2.7.1.69 | - | -
L-tryptophan diffusion extracellular to periplasm | L-tryptophan [extracellular] <-> L-tryptophan [periplasm] | several | - | - | -
L-tryptophan reversible transport via proton symport, periplasmatic | H+ [periplasm] + L-tryptophan [periplasm] <-> H+ [cytoplasm] + L-tryptophan [cytoplasm] | several | - | - | -
thiosulfate(2-) diffusion extracellular to periplasm | thiosulfate(2-) [extracellular] <-> thiosulfate(2-) [periplasm] | several | - | - | -
thiosulfate transport via ABC system, periplasmatic | ATP [cytoplasm] + H2O [cytoplasm] + thiosulfate(2-) [periplasm] -> ADP [cytoplasm] + H+ [cytoplasm] + phosphate [cytoplasm] + thiosulfate(2-) [cytoplasm] | several | 3.6.3.25 | - | -
tetradecanoate (n-C14:0) diffusion extracellular to periplasm | tetradecanoate (n-C14:0) [extracellular] <-> tetradecanoate (n-C14:0) [periplasm] | several | - | - | -
Tetradecanoate transport via proton symport, periplasmatic | H+ [periplasm] + tetradecanoate (n-C14:0) [periplasm] -> H+ [cytoplasm] + tetradecanoate (n-C14:0) [cytoplasm] | several | - | - | -
L-tyrosine diffusion extracellular to periplasm | L-tyrosine [extracellular] <-> L-tyrosine [periplasm] | several | - | - | -
L-tyrosine reversible transport via proton symport, periplasmatic | H+ [periplasm] + L-tyrosine [periplasm] <-> H+ [cytoplasm] + L-tyrosine [cytoplasm] | several | - | - | -
uracil diffusion extracellular to periplasm | uracil [extracellular] <-> uracil [periplasm] | several | - | - | -
uracil transport in via proton symport, periplasmatic | H+ [periplasm] + uracil [periplasm] -> H+ [cytoplasm] + uracil [cytoplasm] | several | - | - | -
Urea diffusion extracellular to periplasm | Urea [extracellular] <-> Urea [periplasm] | several | - | - | -
Urea Transport via Facilitate Diffusion, periplasmatic | Urea [periplasm] <-> Urea [cytoplasm] | several | - | - | -
L-valine diffusion extracellular to periplasm | L-valine [extracellular] <-> L-valine [periplasm] | several | - | - | -
L-valine transport via ABC system, periplasmatic | ATP [cytoplasm] + H2O [cytoplasm] + L-valine [periplasm] -> ADP [cytoplasm] + H+ [cytoplasm] + phosphate [cytoplasm] + L-valine [cytoplasm] | several | - | - | -
L-valine reversible transport via proton symport, periplasmatic | H+ [periplasm] + L-valine [periplasm] <-> H+ [cytoplasm] + L-valine [cytoplasm] | several | - | - | -
L-Valine Transport in via Sodium Symport, periplasmatic | Sodium [periplasm] + L-valine [periplasm] -> Sodium [cytoplasm] + L-valine [cytoplasm] | several | - | - | -
Xanthine diffusion extracellular to periplasm | Xanthine [extracellular] <-> Xanthine [periplasm] | several | - | - | -
xanthine transport in via proton symport, periplasmatic | H+ [periplasm] + Xanthine [periplasm] -> H+ [cytoplasm] + Xanthine [cytoplasm] | several | - | - | -